Oscillatoria_formosa_PCC_6407_net_KBase_model (jackmeersman/ComputationalBiologyResearch): Naphthalene degradation
Organism: Kamptonema formosum PCC 6407
10 reactions and 3 genes.
The model file names no subsystems; reactions are grouped by the subsystem or pathway that their identifiers have in BiGG, VMH, KEGG or MetaCyc, so a group may be only a fragment of its pathway.

1. rxn04723 (rxn04723_c0), EC 1.2.1.-
   H2O + NAD + 3-Methylsalicylaldehyde ⇌ NADH + 2 H+ + 3-Methylsalicylate  (cytosol_0)
   Genes: kb|g.32187.CDS.2569

2. salicylate NADH oxygen oxidoreductase 1 hydroxylating decarboxylating (rxn04724_c0), EC 1.14.13.1
   NADH + O2 + 2 H+ + 3-Methylsalicylate → H2O + NAD + CO2 + 3-Methylcatechol  (cytosol_0)
   Genes: kb|g.32187.CDS.3589

3. 2 naphthylmethanol NAD oxidoreductase (rxn04736_c0), EC 1.1.1.1
   NAD + (2-Naphthyl)methanol ⇌ NADH + H+ + 2-Naphthaldehyde  (cytosol_0)
   Genes: kb|g.32187.CDS.4170

4. rxn04737 (rxn04737_c0), EC 1.2.1.-
   H2O + NAD + 2-Naphthaldehyde ⇌ NADH + 2 H+ + 2-Naphthoic acid  (cytosol_0)
   Genes: kb|g.32187.CDS.2569

5. salicylaldehyde:NAD+ oxidoreductase (rxn02107_c0), EC 1.2.1.-, 1.2.1.65
   H2O + NAD + Salicylaldehyde ⇌ NADH + 2 H+ + SALC  (cytosol_0)
   Genes: kb|g.32187.CDS.2569

6. salicylate NADH oxygen oxidoreductase 1 hydroxylating decarboxylating (rxn04748_c0), EC 1.14.13.1
   NADH + O2 + 2 H+ + m-Cresotic acid → H2O + NAD + CO2 + 4-Methylcatechol  (cytosol_0)
   Genes: kb|g.32187.CDS.3589

7. 1 hydroxymethylnaphthalene NAD oxidoreductase (rxn04726_c0), EC 1.1.1.1
   NAD + 1-Naphthalenemethanol ⇌ NADH + H+ + 1-Naphthaldehyde  (cytosol_0)
   Genes: kb|g.32187.CDS.4170

8. rxn04727 (rxn04727_c0), EC 1.2.1.-
   H2O + NAD + 1-Naphthaldehyde ⇌ NADH + 2 H+ + 1-Naphthoic acid  (cytosol_0)
   Genes: kb|g.32187.CDS.2569

9. rxn04744 (rxn04744_c0), EC 1.2.1.-
   H2O + NAD + 4-Hydroxymethylsalicylaldehyde ⇌ NADH + 2 H+ + 4-Hydroxymethylsalicylate  (cytosol_0)
   Genes: kb|g.32187.CDS.2569

10. salicylate NADH oxygen oxidoreductase 1 hydroxylating decarboxylating (rxn04745_c0), EC 1.14.13.1
   NADH + O2 + 2 H+ + 4-Hydroxymethylsalicylate → H2O + NAD + CO2 + 4-Hydroxymethylcatechol  (cytosol_0)
   Genes: kb|g.32187.CDS.3589